AGORA2 Klebsiella pneumoniae 361 1301: Vitamin B12 metabolism
Organism: Klebsiella pneumoniae 361 1301
35 reactions and 28 genes.
Reactions are grouped by the subsystem they have in other AGORA2 strains.

1. Cobinamide adenyltransferase, EC 2.5.1.17
   ATP + Cobinamide + H+ <=> Adenosyl cobinamide + triphosphate(5-)  (cytoplasm)
   Genes: J050_RS03410

2. adenosylcobinamide amidohydrolase, EC 3.5.1.90
   adenosyl-cobyric acid + 1-Aminopropan-2-ol <=> Adenosyl cobinamide + H2O  (cytoplasm)
   Genes: WP_002898593.1

3. Adenosyl cobinamide kinase, EC 2.7.1.156
   Adenosyl cobinamide + ATP => Adenosyl cobinamide phosphate + ADP + H+  (cytoplasm)
   Genes: J050_RS11050 or WP_002912697.1 or WP_002888368.1 or J050_RS01270

4. Adenosyl cobinamide phosphate guanyltransferase, EC 2.7.1.156
   Adenosyl cobinamide phosphate + GTP + H+ => Adenosine-GDP-cobinamide + Diphosphate  (cytoplasm)
   Genes: J050_RS11050

5. Adenosylcobalamin 5-phosphate synthase, EC 3.1.3.73
   Adenosine-GDP-cobinamide + N1-(alpha-D-ribosyl)-5,6-dimethylbenzimidazole => Adenosylcobalamin + GMP + H+  (cytoplasm)
   Genes: J050_RS02845

6. cob(I)alamin adenosyltransferase, EC 2.5.1.17
   ATP + Cob(I)alamin + H+ <=> Adenosylcobalamin + triphosphate(5-)  (cytoplasm)

7. Adenosyl cobinamide kinase (GTP), EC 2.7.1.156
   Adenosyl cobinamide + GTP => Adenosyl cobinamide phosphate + GDP + H+  (cytoplasm)
   Genes: J050_RS11050 or WP_002912697.1 or WP_002888368.1 or J050_RS01270

8. NADH cobIIalamin oxidoreductase, EC 1.16.1.4
   2 Cob(I)alamin + H+ + NAD+ <=> 2 Cob(II)alamin + NADH  (cytoplasm)
   Genes: J050_RS10875

9. precorrin-8X methylmutase, EC 5.4.1.2
   cobalt-precorrin 8 <=> Cobyrinate  (cytoplasm)
   Genes: J050_RS10975 or J050_RS23765

10. Cob(II)yrinate a,c-diamide synthase (glutamine-hydrolysing), EC 6.3.1.-
   2 ATP + Cobyrinate + 2 L-glutamine + H2O => 2 ADP + Cob(II)yrinate a,c diamide + 2 L-glutamate + H+ + Diphosphate  (cytoplasm)
   Genes: WP_004152029.1 or WP_002915727.1

11. cob(II)yrinic acid a,c-diamide reductase, EC 1.16.8.1
   2 Cob(II)yrinate a,c diamide + NADH => 2 Cob(I)yrinate a,c diamide + H+ + NAD+  (cytoplasm)

12. cob(I)yrinic acid a,c-diamide adenosyltransferase, EC 2.5.1.17
   ATP + Cob(I)yrinate a,c diamide + H+ => Adenosyl cobyrinate diamide + triphosphate(5-)  (cytoplasm)
   Genes: J050_RS03410

13. adenosylcobyric acid synthase (glutamine-hydrolysing), EC 6.3.5.10
   Adenosyl cobyrinate diamide + 4 ATP + 4 L-glutamine + 4 H2O => adenosyl-cobyric acid + 4 ADP + 4 L-glutamate + 4 H+ + 4 phosphate  (cytoplasm)
   Genes: J050_RS11045

14. adenosylcobinamide-phosphate synthase, EC 6.3.1.10
   adenosyl-cobyric acid + 1-Aminopropan-2-ol + ATP => Adenosyl cobinamide + ADP + H+ + phosphate  (cytoplasm)
   Genes: J050_RS10970

15. adenosylcobinamide-phosphate synthase, EC 6.3.1.10
   adenosyl-cobyric acid + D-1-Aminopropan-2-ol O-phosphate + ATP => Adenosyl cobinamide phosphate + ADP + H+ + phosphate  (cytoplasm)
   Genes: J050_RS10970

16. Oxygen Independent coproporphyrinogen-III oxidase, EC 1.3.99.22
   2 S-Adenosyl-L-methionine + Coproporphyrinogen III => 2 CO2 + 2 5-Deoxyadenosine + 2 L-methionine + Protoporphyrinogen IX  (cytoplasm)
   Genes: J050_RS21930

17. protoporphyrinogen oxidase (anaerobic), EC 1.3.3.4
   3 Fumarate + Protoporphyrinogen IX => Protoporphyrin + 3 Succinate  (cytoplasm)
   Genes: J050_RS19565

18. L threonine kinase, EC 2.7.1.177
   ATP + L-threonine => ADP + H+ + L-Threonine O-3-phosphate  (cytoplasm)

19. threonine-phosphate decarboxylase, EC 4.1.1.81
   H+ + L-Threonine O-3-phosphate => D-1-Aminopropan-2-ol O-phosphate + CO2  (cytoplasm)
   Genes: J050_RS10845 or WP_002885684.1

20. precorrin-3B C17-methyltransferase, EC 2.1.1.131
   S-Adenosyl-L-methionine + Precorrin 3B => S-Adenosyl-L-homocysteine + 3 H+ + Precorrin 4  (cytoplasm)
   Genes: J050_RS11005

21. S adenosyl L methionine precorrin 1 C methyltransferase
   S-Adenosyl-L-methionine + Precorrin 1 <=> S-Adenosyl-L-homocysteine + dihydrosirohydrochlorin  (cytoplasm)
   Genes: J050_RS14645 or J050_RS06105

22. S adenosyl L methionine uroporphyrinogen III C methyltransferase
   S-Adenosyl-L-methionine + Uroporphyrinogen III <=> S-Adenosyl-L-homocysteine + H+ + Precorrin 1  (cytoplasm)
   Genes: J050_RS14645 or J050_RS06105

23. precorrin-2 C20-methyltransferase, EC 2.1.1.130
   S-Adenosyl-L-methionine + dihydrosirohydrochlorin => S-Adenosyl-L-homocysteine + H+ + Precorrin 3 A  (cytoplasm)
   Genes: J050_RS11020

24. sirohydrochlorin dehydrogenase (NAD), EC 1.3.1.76, 2.1.1.107
   dihydrosirohydrochlorin + NAD+ => H+ + NADH + sirohydrochlorin  (cytoplasm)

25. sirohydrochlorin cobaltochelatase, irreversible, EC 4.99.1.3
   Co2+ + sirohydrochlorin => cobalt-precorrin 2 + H+  (cytoplasm)
   Genes: WP_002915626.1 or J050_RS11015

26. precorrin-2 C20-methyltransferase, EC 2.1.1.130
   S-Adenosyl-L-methionine + cobalt-precorrin 2 => S-Adenosyl-L-homocysteine + cobalt-precorrin 3 + H+  (cytoplasm)
   Genes: J050_RS11020

27. precorrin-3B C17-methyltransferase, EC 2.1.1.131
   S-Adenosyl-L-methionine + cobalt-precorrin 3 => S-Adenosyl-L-homocysteine + cobalt-precorrin 4  (cytoplasm)
   Genes: J050_RS11005

28. precorrin-4 C11-methyltransferase, EC 2.1.1.133
   S-Adenosyl-L-methionine + cobalt-precorrin 4 => S-Adenosyl-L-homocysteine + cobalt-precorrin 5 + H+  (cytoplasm)
   Genes: J050_RS10995

29. precorrin-5 C1-methyltransferase, EC 2.1.1.-
   S-Adenosyl-L-methionine + cobalt-precorrin 5 + H2O => Acetaldehyde + S-Adenosyl-L-homocysteine + cobalt-precorrin 6 + H+  (cytoplasm)

30. Precorrin-5 C1-methyltransferase, step 1
   cobalt-precorrin 5 + H2O => Acetaldehyde + Cobalt-precorrin-5b + H+  (cytoplasm)
   Genes: WP_004151091.1

31. sirohydrochlorin ferrochelatase, EC 2.1.1.107, 1.3.1.76, 4.99.1.4
   Fe2+ + sirohydrochlorin => 3 H+ + Siroheme  (cytoplasm)
   Genes: J050_RS11015 or J050_RS06105 or J050_RS14645

32. precorrin-4 C11-methyltransferase, EC 2.1.1.133
   S-Adenosyl-L-methionine + Precorrin 4 => S-Adenosyl-L-homocysteine + H+ + Precorrin 5  (cytoplasm)
   Genes: J050_RS10995

33. precorrin-8X methylmutase, EC 5.4.1.2
   H+ + Precorrin 8 => Hydrogenobyrinate  (cytoplasm)
   Genes: J050_RS10975 or J050_RS23765

34. Hydrogenobyrinate  <=> Hydrogenobyrinate a,c diamide, EC 6.3.5.9, 6.3.5.11
   2 ATP + 2 L-glutamine + H2O + Hydrogenobyrinate => 2 ADP + 2 L-glutamate + H+ + Hydrogenobyrinate a,c diamide + Diphosphate  (cytoplasm)
   Genes: WP_004152029.1 or WP_002915727.1

35. alpha-ribazole 5-phosphate phosphatase, EC 3.1.3.-
   N1-(5-Phospho-alpha-D-ribosyl)-5,6-dimethylbenzimidazole + H2O => phosphate + N1-(alpha-D-ribosyl)-5,6-dimethylbenzimidazole  (cytoplasm)
   Genes: J050_RS05810 or WP_002894359.1